glucose and glucose-1-phosphate degradation in an organism or community that the file does not name
Subsystem of Core_model_1_0_0_alpha (Subasree514/Flux_Simulations), a genome-scale metabolic model of an organism or community that the file does not name. It holds 4 reactions.

1. GLUCOKIN-RXN:Glucokinase (GLUCOKIN_RXN_c), EC 2.7.1.2
   ATP + beta-D-Glucose => H+ + ADP + GLC-6-P  (cytoplasm)

2. PHOSPHOGLUCMUT-RXN:|Phosphoglucomutase| (PHOSPHOGLUCMUT_RXN_c), EC 5.4.2.2
   GLC-1-P <=> GLC-6-P  (cytoplasm)

3. GLUCOKIN-RXN:Glucokinase (GLUCOKIN_RXN_p), EC 2.7.1.2
   ATP + beta-D-Glucose => H+ + ADP + GLC-6-P  (plastid)

4. PHOSPHOGLUCMUT-RXN:|Phosphoglucomutase| (PHOSPHOGLUCMUT_RXN_p), EC 5.4.2.2
   GLC-1-P <=> GLC-6-P  (plastid)